gapseq_com (YunliEricHsieh/IMIC): CMP phosphorylation
Organism: an organism or community that the file does not name
27 reactions and 29 genes.
The model file names no subsystems; reactions are grouped by the subsystem or pathway that their identifiers have in BiGG, VMH, KEGG or MetaCyc, so a group may be only a fragment of its pathway.

reaction | equation | compartment | EC | gene rule | PMID
ATP:2'-deoxy-5-hydroxymethylcytidine-5'-diphosphate phosphotransferase | ATP-c0 + 2'-Deoxy-5-hydroxymethylcytidine-5'-diphosphate-c0 -> ADP-c0 + 2'-Deoxy-5-hydroxymethylcytidine-5'-triphosphate-c0 | c 8 | - | HLX50_09795 | -
ATP:2'-deoxy-5-hydroxymethylcytidine-5'-diphosphate phosphotransferase | ADP-c0 + 2'-Deoxy-5-hydroxymethylcytidine-5'-triphosphate-c0 -> ATP-c0 + 2'-Deoxy-5-hydroxymethylcytidine-5'-diphosphate-c0 | c 8 | - | HLX50_22180 | -
ATP:UDP phosphotransferase | UDP-c0 + ATP-c0 -> UTP-c0 + ADP-c0 | c 8 | - | - | -
ATP:UDP phosphotransferase | UTP-c0 + ADP-c0 -> UDP-c0 + ATP-c0 | c 8 | - | HLX50_20955 and HLX50_20960 | -
ATP:GDP phosphotransferase | GDP-c0 + ATP-c0 -> GTP-c0 + ADP-c0 | c 8 | - | HLX50_19455 or HLX50_22075 | -
ATP:GDP phosphotransferase | GTP-c0 + ADP-c0 -> GDP-c0 + ATP-c0 | c 8 | - | HLX50_06415 | -
ATP:nucleoside-diphosphate phosphotransferase | ATP-c0 + NDP-c0 -> ADP-c0 + NTP-c0 | c 8 | - | HLX50_22350 | -
ATP:nucleoside-diphosphate phosphotransferase | ADP-c0 + NTP-c0 -> ATP-c0 + NDP-c0 | c 8 | - | HLX50_21900 | -
ATP:CMP phosphotransferase | H+-c0 + CMP-c0 + ATP-c0 -> CDP-c0 + ADP-c0 | c 8 | - | HLX50_10730 | -
ATP:CDP phosphotransferase | CDP-c0 + ATP-c0 -> CTP-c0 + ADP-c0 | c 8 | - | HLX50_11865 | -
ATP:CDP phosphotransferase | CTP-c0 + ADP-c0 -> CDP-c0 + ATP-c0 | c 8 | - | HLX50_07795 | -
ATP:IDP phosphotransferase | IDP-c0 + ATP-c0 -> ITP-c0 + ADP-c0 | c 8 | - | HLX50_10235 | -
ATP:IDP phosphotransferase | ITP-c0 + ADP-c0 -> IDP-c0 + ATP-c0 | c 8 | - | HLX50_22930 | -
ATP:dADP phosphotransferase | ATP-c0 + dADP-c0 -> dATP-c0 + ADP-c0 | c 8 | - | HLX50_09280 | -
ATP:dADP phosphotransferase | dATP-c0 + ADP-c0 -> ATP-c0 + dADP-c0 | c 8 | - | HLX50_20060 | -
ATP:dCMP phosphotransferase | H+-c0 + dCMP-c0 + ATP-c0 -> ADP-c0 + dCDP-c0 | c 8 | - | HLX50_04275 or HLX50_21470 | -
ATP:dCMP phosphotransferase | ADP-c0 + dCDP-c0 -> H+-c0 + dCMP-c0 + ATP-c0 | c 8 | - | HLX50_10080 | -
ATP:dGDP phosphotransferase | ATP-c0 + dGDP-c0 -> dGTP-c0 + ADP-c0 | c 8 | - | HLX50_22065 | -
ATP:dGDP phosphotransferase | dGTP-c0 + ADP-c0 -> ATP-c0 + dGDP-c0 | c 8 | - | HLX50_07895 or HLX50_19220 or HLX50_21180 | -
ATP:dTDP phosphotransferase | dTDP-c0 + ATP-c0 -> TTP-c0 + ADP-c0 | c 8 | - | HLX50_10965 | -
ATP:dTDP phosphotransferase | TTP-c0 + ADP-c0 -> dTDP-c0 + ATP-c0 | c 8 | - | HLX50_20955 and HLX50_20960 | -
ATP:dCDP phosphotransferase | ATP-c0 + dCDP-c0 -> dCTP-c0 + ADP-c0 | c 8 | - | HLX50_02140 | -
ATP:dCDP phosphotransferase | dCTP-c0 + ADP-c0 -> ATP-c0 + dCDP-c0 | c 8 | - | HLX50_02750 | -
ATP:dUDP phosphotransferase | ATP-c0 + dUDP-c0 -> ADP-c0 + dUTP-c0 | c 8 | - | - | -
ATP:dUDP phosphotransferase | ADP-c0 + dUTP-c0 -> ATP-c0 + dUDP-c0 | c 8 | - | HLX50_20970 | -
ATP:dIDP phosphotransferase | dIDP-c0 + ATP-c0 -> ADP-c0 + dITP-c0 | c 8 | - | HLX50_12235 | -
ATP:dIDP phosphotransferase | ADP-c0 + dITP-c0 -> dIDP-c0 + ATP-c0 | c 8 | - | HLX50_10780 | -

Genes: HLX50_09795, HLX50_19455, HLX50_22075, HLX50_22350, HLX50_10730, HLX50_11865, HLX50_10235, HLX50_09280, HLX50_04275, HLX50_21470, HLX50_22065, HLX50_10965, HLX50_02140, HLX50_12235, HLX50_22180, HLX50_20955, HLX50_20960, HLX50_06415, HLX50_21900, HLX50_07795, HLX50_22930, HLX50_20060, HLX50_10080, HLX50_07895, HLX50_19220, HLX50_21180, HLX50_02750, HLX50_20970, HLX50_10780